One subsystem of 84112.437 (emmamglass/ProbioticsAndWomensHealth), a genome-scale metabolic model of Eggerthella lenta: 3 reactions and 6 genes.
The model file names no subsystems; reactions are grouped by the subsystem or pathway that their identifiers have in BiGG, VMH, KEGG or MetaCyc, so a group may be only a fragment of its pathway.
Identifiers like bcai:K788_0005715 are KEGG genes, often of other species, which seem to stand in for this genome's matching genes.

1. epsilon-Caprolactone lactonohydrolase, EC 3.1.1.-, 3.1.1.17
   2-Oxepanone + H2O => 6-Hydroxyhexanoate + H+  (cytosol)
   Genes: bcai:K788_0005715 or lmoi:VV02_16325 or lmoi:VV02_08280 or kphy:AOZ06_24390

2. dicarboxylate acyl-coa dehydrogenase (c6:0), EC 1.3.99.-
   FADH2 + 5-Carboxy-2-pentenoyl-CoA => Adipyl-CoA + FAD  (cytosol)
   Genes: bon:A361_14570

3. N-cyclohexylformamide hydro-lyase, EC 4.2.1.103
   N-Cyclohexylformamide + H+ <=> Cyclohexyl isocyanide + H2O  (cytosol)
   Genes: lcp:LC55x_3361

Genes: bcai:K788_0005715, lmoi:VV02_16325, lmoi:VV02_08280, kphy:AOZ06_24390, bon:A361_14570, lcp:LC55x_3361

Subsystem: Caprolactam degradation